Propanoate metabolism - Chlamydia trachomatis D/SotonD6
KEGG pathway ctrt00640
Organism: Chlamydia trachomatis D/SotonD6 (Prokaryotes > Bacteria > Chlamydiota > Chlamydia)
Derived from the reference map by orthology, which does not show that the pathway is active here.
Class: Metabolism > Carbohydrate metabolism

[Reactions]
Thiamin diphosphate + 2-Oxobutanoate => 2-(alpha-Hydroxypropyl)thiamine diphosphate. 2-Oxobutanoate + Thiamin diphosphate <=> 2-(alpha-Hydroxypropyl)thiamine diphosphate + CO2 (R10996, EC 1.2.4.4). Catalysed by 2-oxoisovalerate dehydrogenase E1 component: SOTOND6_00356.
2-(alpha-Hydroxypropyl)thiamine diphosphate + Enzyme N6-(lipoyl)lysine <=> Enzyme N6-(S-propyldihydrolipoyl)lysine + Thiamin diphosphate (R10997, EC 1.2.4.4). Catalysed by 2-oxoisovalerate dehydrogenase E1 component: SOTOND6_00356.
Enzyme N6-(dihydrolipoyl)lysine => Enzyme N6-(lipoyl)lysine. Enzyme N6-(dihydrolipoyl)lysine + NAD+ <=> Enzyme N6-(lipoyl)lysine + NADH + H+ (R07618, EC 1.8.1.4). Catalysed by dihydrolipoyl dehydrogenase: SOTOND6_00590.
Acetyl-CoA => Malonyl-CoA. ATP + Acetyl-CoA + HCO3- <=> ADP + Orthophosphate + Malonyl-CoA (R00742, EC 6.4.1.2). Catalysed by acetyl-CoA carboxylase, biotin carboxylase subunit: SOTOND6_00126; acetyl-CoA carboxylase carboxyl transferase subunit alpha: SOTOND6_00274; acetyl-CoA carboxylase carboxyl transferase subunit beta: SOTOND6_00302; acetyl-CoA carboxylase biotin carboxyl carrier protein: SOTOND6_00125.
Succinate <=> Succinyl-CoA. ATP + Succinate + CoA <=> ADP + Orthophosphate + Succinyl-CoA (R00405, EC 6.2.1.5). Catalysed by succinyl-CoA synthetase alpha subunit: SOTOND6_00878; succinyl-CoA synthetase beta subunit: SOTOND6_00877.
